One subsystem of Model Exported from COBRA Toolbox (emilpaulitz/PCM), a genome-scale metabolic model of Arabidopsis thaliana: 18 reactions and 6 genes.
The model file names no subsystems; reactions are grouped by the subsystem or pathway that their identifiers have in BiGG, VMH, KEGG or MetaCyc, so a group may be only a fragment of its pathway.

- 2 H+ + Adenosine 5-phosphate + Dimethylallyl_diphosphate + 308.881 prot_Q9C6L1 -> Diphosphate, Pyrophosphate + N6-Prenyladenosine 5'-phosphate in the chloroplast. 2-isopentenyl-diphosphate:AMP delta2-isopentenyltransferase, encoded by IPT6 [At1g25410].
- H+ + O2 + [Reduced NADPH---hemoprotein reductase] + N6-Prenyladenosine 5'-phosphate + 1.93984 prot_Q9ZW95 -> H2O + [Oxidized NADPH---hemoprotein reductase] + trans-Zeatin riboside monophosphate in the chloroplast. isopentenyladenosine-5'-monophosphate,NADPH---hemoprotein reductase:oxygen oxidoreductase (trans-zeatin-riboside-monophosphate-forming), encoded by CYP735A2 [At1g67110].
- H2O + [Oxidized NADPH---hemoprotein reductase] + trans-Zeatin riboside triphosphate + 2.93247 prot_Q9ZW95 -> H+ + O2 + [Reduced NADPH---hemoprotein reductase] + N6-Prenyladenosine 5'-triphosphate in the chloroplast. isopentenyladenosine-5'-triphosphate,NADPH---hemoprotein reductase:oxygen oxidoreductase (trans-zeatin-riboside-triphosphate-forming) (reversible), encoded by CYP735A2 [At1g67110].
- H+ + O2 + [Reduced NADPH---hemoprotein reductase] + N6-Prenyladenosine 5'-triphosphate + 3.4585 prot_Q9ZW95 -> H2O + [Oxidized NADPH---hemoprotein reductase] + trans-Zeatin riboside triphosphate in the chloroplast. isopentenyladenosine-5'-triphosphate,NADPH---hemoprotein reductase:oxygen oxidoreductase (trans-zeatin-riboside-triphosphate-forming), encoded by CYP735A2 [At1g67110].
- H2O + [Oxidized NADPH---hemoprotein reductase] + 2.41264 prot_Q9ZW95 + trans-Zeatin riboside diphosphate -> H+ + O2 + [Reduced NADPH---hemoprotein reductase] + N6-Prenyladenosine 5'-diphosphate in the chloroplast. isopentenyladenosine-5'-diphosphate,NADPH---hemoprotein reductase:oxygen oxidoreductase (trans-zeatin-riboside-diphosphate-forming) (reversible), encoded by CYP735A2 [At1g67110].
- H+ + O2 + [Reduced NADPH---hemoprotein reductase] + N6-Prenyladenosine 5'-diphosphate + 2.65846 prot_Q9ZW95 -> H2O + [Oxidized NADPH---hemoprotein reductase] + trans-Zeatin riboside diphosphate in the chloroplast. isopentenyladenosine-5'-diphosphate,NADPH---hemoprotein reductase:oxygen oxidoreductase (trans-zeatin-riboside-diphosphate-forming), encoded by CYP735A2 [At1g67110].
- H2O + [Oxidized NADPH---hemoprotein reductase] + 1.80133 prot_Q9ZW95 + trans-Zeatin riboside monophosphate -> H+ + O2 + [Reduced NADPH---hemoprotein reductase] + N6-Prenyladenosine 5'-phosphate in the chloroplast. isopentenyladenosine-5'-monophosphate,NADPH---hemoprotein reductase:oxygen oxidoreductase (trans-zeatin-riboside-monophosphate-forming) (reversible), encoded by CYP735A2 [At1g67110].
- H2O + 0.306794 prot_standard + trans-Zeatin riboside monophosphate -> 2 H+ + Orthophosphate + trans-Zeatin riboside in the chloroplast. trans-Zeatin riboside monophosphate dephosphorylation, no gene assigned.
- 2 H+ + Orthophosphate + 0.306794 prot_standard + trans-Zeatin riboside -> H2O + trans-Zeatin riboside monophosphate in the chloroplast. trans-Zeatin riboside monophosphate dephosphorylation (reversible), no gene assigned.
- 2 H+ + Adenosine 5-phosphate + Dimethylallyl_diphosphate + 328.221 prot_Q94ID3 -> Diphosphate, Pyrophosphate + N6-Prenyladenosine 5'-phosphate in the chloroplast. 2-isopentenyl-diphosphate:AMP delta2-isopentenyltransferase, encoded by IPT1 [At1g68460].
- 4 H+ + ATP + Dimethylallyl_diphosphate + 1.05538 prot_Q9C6L1 -> Diphosphate, Pyrophosphate + N6-Prenyladenosine 5'-triphosphate in the chloroplast. dimethylallyl-diphosphate:ATP dimethylallyltransferase, encoded by IPT6 [At1g25410].
- 4 H+ + ATP + Dimethylallyl_diphosphate + 7.69253 prot_Q9LJL4 -> Diphosphate, Pyrophosphate + N6-Prenyladenosine 5'-triphosphate in the chloroplast. dimethylallyl-diphosphate:ATP dimethylallyltransferase, encoded by IPT8 [At3g19160].
- 4 H+ + ATP + Dimethylallyl_diphosphate + 0.300919 prot_Q93WC9 -> Diphosphate, Pyrophosphate + N6-Prenyladenosine 5'-triphosphate in the chloroplast. dimethylallyl-diphosphate:ATP dimethylallyltransferase, encoded by IPT3 [At3g63110].
- 4 H+ + ATP + Dimethylallyl_diphosphate + 3.08052 prot_Q94ID2 -> Diphosphate, Pyrophosphate + N6-Prenyladenosine 5'-triphosphate in the chloroplast. dimethylallyl-diphosphate:ATP dimethylallyltransferase, encoded by IPT5 [At5g19040].
- 3 H+ + ADP + Dimethylallyl_diphosphate + 0.985735 prot_Q9C6L1 -> Diphosphate, Pyrophosphate + N6-Prenyladenosine 5'-diphosphate in the chloroplast. dimethylallyl-diphosphate:ADP dimethylallyltransferase, encoded by IPT6 [At1g25410].
- 3 H+ + ADP + Dimethylallyl_diphosphate + 3.20312 prot_Q9LJL4 -> Diphosphate, Pyrophosphate + N6-Prenyladenosine 5'-diphosphate in the chloroplast. dimethylallyl-diphosphate:ADP dimethylallyltransferase, encoded by IPT8 [At3g19160].
- 3 H+ + ADP + Dimethylallyl_diphosphate + 0.264366 prot_Q93WC9 -> Diphosphate, Pyrophosphate + N6-Prenyladenosine 5'-diphosphate in the chloroplast. dimethylallyl-diphosphate:ADP dimethylallyltransferase, encoded by IPT3 [At3g63110].
- 3 H+ + ADP + Dimethylallyl_diphosphate + 2.35753 prot_Q94ID2 -> Diphosphate, Pyrophosphate + N6-Prenyladenosine 5'-diphosphate in the chloroplast. dimethylallyl-diphosphate:ADP dimethylallyltransferase, encoded by IPT5 [At5g19040].

Genes: IPT6, IPT1, IPT8, IPT3, IPT5, CYP735A2

Subsystem: Zeatin biosynthesis